AGORA2 Yersinia pseudotuberculosis B 6863: Inositol phosphate metabolism
Organism: Yersinia pseudotuberculosis B 6863
16 reactions and 17 genes.

1. 1-Phosphatidyl-1D-Myo-Inositol-3, 4-Bisphosphate 4-Phosphohydrolase, EC 3.1.3.66
   H2O + 1-phosphatidyl-1D-myo-inositol 3,4-bisphosphate(5-) → 1-phosphatidyl-1D-myo-inositol 3-phosphate(3-) + phosphate  (cytosol)
   Genes: QZ04_RS02895

2. Phosphatidylinositol-3, 4, 5-Trisphosphate 3-Phosphatase, EC 3.1.3.67
   H2O + 1-phosphatidyl-1D-myo-inositol 3,4-bisphosphate(5-) → 1-phosphatidyl-1D-myo-inositol 4-phosphate(3-) + phosphate  (cytosol)
   Genes: hxpB

3. ATP:1-phosphatidyl-1D-myo-inositol-4-phosphate 5-phosphotransferase
   ATP + 1-phosphatidyl-1D-myo-inositol 4-phosphate(3-) ⇌ ADP + H+ + phosphatidylinositol 4,5-bisphosphate  (cytosol)
   Genes: aroK or aroL

4. Inositol-1, 3-Bisphosphate 3-Phosphatase, EC 3.1.3.64
   H2O + 1D-myo-Inositol 1,3-bisphosphate → 1D-myo-inositol 1-phosphate(2-) + phosphate  (cytosol)
   Genes: hxpB

5. Myo-Inositol 1-Phosphatase, EC 3.1.3.25
   H2O + 1D-myo-inositol 1-phosphate(2-) → myo-inositol + phosphate  (cytosol)
   Genes: QZ04_RS06280

6. inositol 2 dehydrogenase, EC 1.1.1.18
   myo-inositol + NAD+ → 2-Inosose + H+ + NADH  (cytosol)
   Genes: EL213_RS14825 or iolG

7. 2-Inosose dehydratase, EC 4.2.1.44
   2-Inosose → D-2,3-Diketo 4-deoxy-epi-inositol + H2O  (cytosol)
   Genes: QZ04_RS06825

8. D-2,3-Diketo 4-deoxy-epi-inositol dehydratase, EC 3.7.1
   D-2,3-Diketo 4-deoxy-epi-inositol + H2O → 2-deoxy-5-keto-D-gluconic acid + H+  (cytosol)
   Genes: QZ04_RS06860

9. 5-deoxy-glucuronate isomerase (EC 5.3.1.-), EC 5.3.1.30
   5-Deoxy glucuronic acid ⇌ 2-deoxy-5-keto-D-gluconic acid  (cytosol)
   Genes: QZ04_RS06820 or WP_038824807.1

10. 2-Deoxy-5-Keto-D-gluconate kinase, EC 2.7.1.92
   ATP + 2-deoxy-5-keto-D-gluconic acid → ADP + 6-phosphonato-5-dehydro-2-deoxy-D-gluconate(3-) + H+  (cytosol)
   Genes: (WP_038824807.1 or QZ04_RS06820) and QZ04_RS06830

11. D-2,3-Dikety 4-deoxy-epi-inisitol dehydratase, EC 3.7.1.22
   D-2,3-Diketo 4-deoxy-epi-inositol + H2O → 5-Deoxy glucuronic acid + H+  (cytosol)
   Genes: QZ04_RS06860

12. Inositol-1, 4, 5-Trisphosphate 3-Kinase
   ATP + 1D-myo-inositol 1,4,5-trisphosphate(6-) → ADP + H+ + 1D-myo-inositol 1,3,4,5-tetrakisphosphate(8-)  (cytosol)
   Genes: lpxK or QZ04_RS01330

13. Inositol-3, 4-Bisphosphate 4-Phosphatase, EC 3.1.3.66
   H2O + 1D-myo-Inositol 3,4-bisphosphate → 1D-myo-inositol 3-phosphate(2-) + phosphate  (cytosol)
   Genes: QZ04_RS02895

14. Myo-Inositol 3-Phosphatase, EC 3.1.3.25
   H2O + 1D-myo-inositol 3-phosphate(2-) → myo-inositol + phosphate  (cytosol)
   Genes: QZ04_RS06280

15. Myo-Inositol 4-Phosphatase, EC 3.1.3.25
   H2O + 1D-myo-inositol 4-phosphate(2-) → myo-inositol + phosphate  (cytosol)
   Genes: QZ04_RS06280

16. myo-Inositol-hexakisphosphate 6-phosphohydrolase
   H2O + myo-inositol hexakisphosphate(12-) ⇌ myo-inositol 1,3,4,5,6-pentakisphosphate(10-) + phosphate  (cytosol)
   Genes: QZ04_RS13745 or QZ04_RS12590 or WP_038824108.1